Amino sugar and nucleotide sugar metabolism in Ligilactobacillus salivarius
Subsystem of Lactobacillus salivarius strain CCuG2753OB (Tjmoutinho/Lactobacillus), a genome-scale metabolic model of Ligilactobacillus salivarius. It holds 15 reactions and 17 genes.
The model file names no subsystems; reactions are grouped by the subsystem or pathway that their identifiers have in BiGG, VMH, KEGG or MetaCyc, so a group may be only a fragment of its pathway.

1. N-Acetylneuraminate pyruvate-lyase (N-acetyl-D-mannosamine-forming), EC 2.7.1.59, 4.1.3.3, 4.2.1.66
   Neu5Ac <-> Pyruvate + N-Acetyl-D-mannosamine  (cytosol)
   Genes: 1624__SBML_DOTBSBML_DOT__peg_._741 or 1624__SBML_DOTBSBML_DOT__peg_._741

2. ATP:N-acyl-D-mannosamine 6-phosphotransferase, EC 2.7.1.60
   ATP + N-Acetyl-D-mannosamine <-> ADP + H+ + N-Acetylmannosamine 6-phosphate  (cytosol)
   Genes: 1624__SBML_DOTBSBML_DOT__peg_._740

3. N-Acetyl-D-glucosamine 6-phosphate 2-epimerase, EC 5.1.3.9
   N-Acetyl-D-glucosamine 6-phosphate <-> N-Acetylmannosamine 6-phosphate  (cytosol)
   Genes: 1624__SBML_DOTBSBML_DOT__peg_._742

4. CDP-3,6-dideoxy-D-glucose 2-epimerase, EC 5.1.3.10
   CDPparatose <-> CDPtyvelose  (cytosol)
   Genes: 1624__SBML_DOTBSBML_DOT__peg_._82

5. N-Acetyl-D-glucosamine-6-phosphate amidohydrolase, EC 3.5.1.25
   H2O + N-Acetyl-D-glucosamine 6-phosphate <-> Acetate + D-Glucosamine phosphate  (cytosol)
   Genes: 1624__SBML_DOTBSBML_DOT__peg_._254

6. D-glucosamine-6-phosphate aminohydrolase (ketol isomerizing), EC 3.5.99.6
   H2O + D-Glucosamine phosphate -> NH3 + D-fructose-6-phosphate  (cytosol)
   Genes: 1624__SBML_DOTBSBML_DOT__peg_._253

7. D-Glucosamine 1-phosphate 1,6-phosphomutase, EC 5.4.2.10
   D-Glucosamine1-phosphate <-> D-Glucosamine phosphate  (cytosol)
   Genes: 1624__SBML_DOTBSBML_DOT__peg_._1668 or 1624__SBML_DOTBSBML_DOT__peg_._1701

8. UDP-N-acetylmuramate:NADP+ oxidoreductase, EC 1.1.1.158, 1.3.1.98
   NADP + UDP-MurNAc <-> NADPH + H+ + UDP-N-acetylglucosamine enolpyruvate  (cytosol)
   Genes: 1624__SBML_DOTBSBML_DOT__peg_._1672

9. Phosphoenolpyruvate:UDP-N-acetyl-D-glucosamine 1-carboxyvinyl-transferase, EC 2.5.1.7
   UDP-N-acetylglucosamine + Phosphoenolpyruvate <-> Phosphate + UDP-N-acetylglucosamine enolpyruvate  (cytosol)
   Genes: 1624__SBML_DOTBSBML_DOT__peg_._1191 or 1624__SBML_DOTBSBML_DOT__peg_._950

10. Acetyl-CoA:D-glucosamine-1-phosphate N-acetyltransferase, EC 2.3.1.157
   Acetyl-CoA + D-Glucosamine1-phosphate -> CoA + H+ + N-Acetyl-D-glucosamine1-phosphate  (cytosol)
   Genes: 1624__SBML_DOTBSBML_DOT__peg_._920 and 1624__SBML_DOTBSBML_DOT__peg_._920

11. UTP:N-acetyl-alpha-D-glucosamine-1-phosphate uridylyltransferase, EC 2.7.7.23
   UTP + N-Acetyl-D-glucosamine1-phosphate <-> PPi + UDP-N-acetylglucosamine  (cytosol)
   Genes: (1624__SBML_DOTBSBML_DOT__peg_._920 and 1624__SBML_DOTBSBML_DOT__peg_._920) or 1624__SBML_DOTBSBML_DOT__peg_._99

12. UDP-N-acetyl-D-glucosamine 2-epimerase, EC 3.2.1.183, 5.1.3.14
   H2O + UDP-N-acetylglucosamine -> UDP + N-Acetyl-D-mannosamine  (cytosol)
   Genes: 1624__SBML_DOTBSBML_DOT__peg_._82

13. UDP-N-acetyl-D-glucosamine 4-epimerase, EC 5.1.3.2, 5.1.3.7
   UDP-N-acetylglucosamine <-> UDP-N-acetyl-D-galactosamine  (cytosol)
   Genes: 1624__SBML_DOTBSBML_DOT__peg_._1486 or 1624__SBML_DOTBSBML_DOT__peg_._292 or 1624__SBML_DOTBSBML_DOT__peg_._985

14. UDP-N-acetyl-D-glucosamine 2-epimerase, EC 5.1.3.14
   UDP-N-acetylglucosamine <-> UDP-N-acetyl-D-mannosamine  (cytosol)
   Genes: 1624__SBML_DOTBSBML_DOT__peg_._82

15. ATP:D-galacturonate 1-phosphotransferase, EC 2.7.1.44
   ATP + D-Galacturonate <-> ADP + H+ + D-Galacturonate 1-phosphate  (cytosol)
   Genes: 1624__SBML_DOTBSBML_DOT__peg_._1339

Genes: 1624__SBML_DOTBSBML_DOT__peg_._741, 1624__SBML_DOTBSBML_DOT__peg_._82, 1624__SBML_DOTBSBML_DOT__peg_._1486, 1624__SBML_DOTBSBML_DOT__peg_._292, 1624__SBML_DOTBSBML_DOT__peg_._985, 1624__SBML_DOTBSBML_DOT__peg_._254, 1624__SBML_DOTBSBML_DOT__peg_._740, 1624__SBML_DOTBSBML_DOT__peg_._253, 1624__SBML_DOTBSBML_DOT__peg_._742, 1624__SBML_DOTBSBML_DOT__peg_._1672, 1624__SBML_DOTBSBML_DOT__peg_._1191, 1624__SBML_DOTBSBML_DOT__peg_._950, 1624__SBML_DOTBSBML_DOT__peg_._920, 1624__SBML_DOTBSBML_DOT__peg_._1339, 1624__SBML_DOTBSBML_DOT__peg_._1668, 1624__SBML_DOTBSBML_DOT__peg_._1701, 1624__SBML_DOTBSBML_DOT__peg_._99